Alanine, aspartate and glutamate metabolism in Eggerthella sp. YY7918
Subsystem of KBase model GCF_000270285.1, a genome-scale metabolic model of Eggerthella sp. YY7918. It holds 9 reactions and 12 genes.
The model file names no subsystems; reactions are grouped by the subsystem or pathway that their identifiers have in BiGG, VMH, KEGG or MetaCyc, so a group may be only a fragment of its pathway.

1. L-Citrulline:L-aspartate ligase (AMP-forming), EC 6.3.4.5
   ATP + L-Aspartate + Citrulline ⇌ PPi + AMP + 2 H+ + L-Argininosuccinate  (cytosol)
   Genes: EGYY_RS03900

2. 2-(Nomega-L-arginino)succinate arginine-lyase (fumarate-forming), EC 4.3.2.1
   L-Argininosuccinate ⇌ L-Arginine + Fumarate  (cytosol)
   Genes: EGYY_RS03905

3. L-aspartate:L-glutamine amido-ligase (AMP-forming), EC 6.3.5.4
   H2O + ATP + L-Aspartate + L-Glutamine → PPi + AMP + L-Glutamate + 2 H+ + L-Asparagine  (cytosol)
   Genes: EGYY_RS09455

4. L-glutamine:D-fructose-6-phosphate isomerase (deaminating), EC 2.6.1.16
   L-Glutamine + D-fructose-6-phosphate ⇌ L-Glutamate + D-Glucosamine phosphate  (cytosol)
   Genes: EGYY_RS09895

5. L-Glutamate:ammonia ligase (ADP-forming), EC 6.3.1.2
   ATP + NH3 + L-Glutamate → ADP + Phosphate + L-Glutamine + H+  (cytosol)
   Genes: (EGYY_RS09125 and EGYY_RS10670) or EGYY_RS09095

6. L-Glutamate:NADP+ oxidoreductase (transaminating), EC 1.4.1.13
   NADP + 2 L-Glutamate ⇌ NADPH + 2-Oxoglutarate + L-Glutamine + H+  (cytosol)
   Genes: EGYY_RS11455 and EGYY_RS09105

7. L-Glutamate:NADP+ oxidoreductase (deaminating), EC 1.4.1.3, 1.4.1.4
   H2O + NADP + L-Glutamate ⇌ NADPH + NH3 + 2-Oxoglutarate + H+  (cytosol)
   Genes: EGYY_RS05750

8. L-Aspartate:2-oxoglutarate aminotransferase, EC 2.6.1.1
   2-Oxoglutarate + L-Aspartate ⇌ L-Glutamate + Oxaloacetate  (cytosol)
   Genes: EGYY_RS01075

9. L-glutamate 1-carboxy-lyase (4-aminobutanoate-forming), EC 4.1.1.15
   L-Glutamate + H+ → CO2 + GABA  (cytosol)
   Genes: EGYY_RS00675